# Cardiolipin Biosynthesis CL(18:2(9Z,12Z)/20:2(11Z,14Z)/18:4(6Z,9Z,12Z,15Z)/22:5(4Z,7Z,10Z,13Z,16Z)) (SMP0218014)

Organism: Homo sapiens
Category: Metabolite Pathway / Metabolic

## Summary
Cardiolipin (CL) is an important component of the inner mitochondrial membrane where it constitutes about 20% of the total lipid composition. It is essential for the optimal function of numerous enzymes that are involved in mitochondrial energy metabolism (Wikipedia). Cardiolipin biosynthesis occurs mainly in the mitochondria, but there also exists an alternative synthesis route for CDP-diacylglycerol that takes place in the endoplasmic reticulum. This second route may supplement this pathway. All membrane-localized enzymes are coloured dark green in the image. First, dihydroxyacetone phosphate (or glycerone phosphate) from glycolysis is used by the cytosolic enzyme glycerol-3-phosphate dehydrogenase [NAD(+)] to synthesize sn-glycerol 3-phosphate. Second, the mitochondrial outer membrane enzyme glycerol-3-phosphate acyltransferase esterifies an acyl-group to the sn-1 position of sn-glycerol 3-phosphate to form 1-acyl-sn-glycerol 3-phosphate (lysophosphatidic acid or LPA). Third, the enzyme 1-acyl-sn-glycerol-3-phosphate acyltransferase converts LPA into phosphatidic acid (PA or 1,2-diacyl-sn-glycerol 3-phosphate) by esterifying an acyl-group to the sn-2 position of the glycerol backbone. PA is then transferred to the inner mitochondrial membrane to continue cardiolipin synthesis. Fourth, magnesium-dependent phosphatidate cytidylyltransferase catalyzes the conversion of PA into CDP-diacylglycerol. Fifth, CDP-diacylglycerol--glycerol-3-phosphate 3-phosphatidyltransferase synthesizes phosphatidylglycerophosphate (PGP). Sixth, phosphatidylglycerophosphatase and protein-tyrosine phosphatase dephosphorylates PGP to form phosphatidylglycerol (PG). Last, cardiolipin synthase catalyzes the synthesis of cardiolipin by transferring a phosphatidyl group from a second CDP-diacylglycerol to PG. It requires a divalent metal cation cofactor.

## References
PMID 16678169, PMID 21173190, PMID 22409430, PMID 18238778, PMID 16460752, PMID 24549054, PMID 7772607, PMID 14702039, PMID 17974005